Path2Models BMID000000140537: Glycine, serine and threonine metabolism
Organism: Tropheryma whipplei (strain TW08/27)
15 reactions and 13 genes.
The model assigns no subsystems; reactions are grouped by the KEGG pathway of their KEGG reaction, so a group may be only a fragment of its pathway. Arrows are two-way because the pipeline did not curate directions.

reaction | equation | compartment | EC | gene rule | PMID
MNXR4195_i: 2-Phospho-D-glycerate 2,3-phosphomutase | 3-phospho-D-glycerate ⇌ 2-phospho-D-glycerate | intracellular | 5.4.2.1, 5.4.2.4 | TW_RS03670 [TW678] | -
MNXR861_i: ATP:L-aspartate 4-phosphotransferase | ATP + L-aspartate(1-) ⇌ 4-phosphonato-L-aspartic acid(2-) + ADP | intracellular | 2.7.2.4 | TW_RS03920 [TW725] | -
MNXR832_i: L-Aspartate-4-semialdehyde:NADP+ oxidoreductase (phosphorylating) | H(+) + 4-phosphonato-L-aspartic acid(2-) + NADPH ⇌ L-aspartate 4-semialdehyde + NADP(+) + phosphate | intracellular | 1.2.1.11 | TW_RS03915 [TW724] | -
MNXR3044_i: L-Homoserine:NAD+ oxidoreductase | H(+) + NADH(2-) + L-aspartate 4-semialdehyde ⇌ L-homoserine zwitterion + NAD(+) | intracellular | 1.1.1.3 | TW_RS01755 [TW329] | -
MNXR3047_i: ATP:L-homoserine O-phosphotransferase | H(+) + O-phosphonato-L-homoserine(2-) + ADP ⇌ ATP + L-homoserine zwitterion | intracellular | 2.7.1.39 | thrB [TW331] | -
MNXR3045_i: L-homoserine:NADP+ oxidoreductase | H(+) + L-aspartate 4-semialdehyde + NADPH ⇌ L-homoserine zwitterion + NADP(+) | intracellular | 1.1.1.3 | TW_RS01755 [TW329] | -
MNXR2572_i: dihydrolipoylprotein:NAD+ oxidoreductase | H(+) + NADH(2-) + lipoylprotein ⇌ dihydrolipoylprotein + NAD(+) | intracellular | 1.8.1.4 | TW_RS00105 [TW019] or lpdA [TW260] | -
MNXR55550_i: S-aminomethyldihydrolipoylprotein:(6S)-tetrahydrofolate aminomethyltransferase (ammonia-forming) | NH4(+) + dihydrolipoylprotein + (6R)-5,10-methylenetetrahydrofolate ⇌ (6S)-5,6,7,8-tetrahydrofolate + S(8)-aminomethyldihydrolipoylprotein | intracellular | 2.1.2.10 | gcvT [TW659] or glyA [TW655] | -
MNXR55549_i: glycine:lipoylprotein oxidoreductase (decarboxylating and acceptor-aminomethylating) | CO(2) + S(8)-aminomethyldihydrolipoylprotein ⇌ glycine + lipoylprotein | intracellular | 1.4.4.2 | gcvP [TW144] | -
MNXR2619_i: 5,10-Methylenetetrahydrofolate:glycine hydroxymethyltransferase | (6R)-5,10-methylenetetrahydrofolate + H2O + glycine ⇌ L-serine + (6S)-5,6,7,8-tetrahydrofolate | intracellular | 2.1.2.1 | glyA [TW655] or gcvT [TW659] | -
MNXR4812_i: L-serine ammonia-lyase | NH4(+) + pyruvate ⇌ L-serine | intracellular | 4.2.1.13, 4.3.1.15, 4.3.1.17, 4.3.1.19 | ilvA [TW700] | -
MNXR5465_i: L-Serine:glyoxylate aminotransferase | L-serine + glyoxylate ⇌ glycine + 3-hydroxypyruvate | intracellular | 2.6.1.45 | glyA [TW655] | -
MNXR5058_i: L-threonine ammonia-lyase (2-oxobutanoate-forming) | NH4(+) + 2-oxobutanoate ⇌ L-threonine zwitterion | intracellular | 4.3.1.19 | ilvA [TW700] | -
MNXR5064_i: O-phospho-L-homoserine phosphate-lyase (adding water;L-threonine-forming) | O-phosphonato-L-homoserine(2-) + H2O ⇌ L-threonine zwitterion + phosphate | intracellular | 4.2.3.1, 4.2.99.2 | thrC [TW330] | -
MNXR949_i: Trimethylaminoacetate:L-homosysteine S-methyltransferase | homocysteine zwitterion + betaine ⇌ N,N-dimethylglycine zwitterion + L-methionine zwitterion | intracellular | 2.1.1.5 | metE [TW610] | -